S19_minglc_871_04-11-2021 (andreas-wagner-uzh/community-assembly-2022): Pentose phosphate pathway
Organism: an organism or community that the file does not name
9 reactions.
The model file names no subsystems; reactions are grouped by the subsystem or pathway that their identifiers have in BiGG, VMH, KEGG or MetaCyc, so a group may be only a fragment of its pathway.

1. beta-D-Glucose:oxygen 1-oxidoreductase
   O2 + beta-D-Glucose -> H2O2 + Gluconolactone  (cytosol)

2. beta-D-Glucose-6-phosphate:NADP+ 1-oxoreductase
   NADP + beta-D-Glucose 6-phosphate -> NADPH + H+ + 6pgl  (cytosol)

3. D-arabino-3-Hexulose 6-phosphate formaldehyde-lyase
   Formaldehyde + ru5p-D -> D-arabino-6-Phospho-hex-3-ulose  (cytosol)

4. D-gluconate hydro-lyase
   glcn -> H2O + 2ddglcn  (cytosol)

5. 2-dehydro-3-deoxy-D-gluconate D-glyceraldehyde-lyase (pyruvate-forming)
   2ddglcn <-> Pyruvate + glyald  (cytosol)

6. 2-dehydro-3-deoxy-D-gluconate-6-phosphate
   2ddg6p <-> Pyruvate + Glyceraldehyde3-phosphate  (cytosol)

7. Sedoheptulose-7-phosphate:D-glyceraldehyde-3-phosphate
   Glyceraldehyde3-phosphate + s7p <-> D-Erythrose4-phosphate + 6-O-phosphonato-beta-D-fructofuranose  (cytosol)

8. D-Fructose 6-phosphate:D-glyceraldehyde-3-phosphate glycolaldehyde transferase
   Glyceraldehyde3-phosphate + 6-O-phosphonato-beta-D-fructofuranose <-> D-Xylulose5-phosphate + D-Erythrose4-phosphate  (cytosol)

9. 2-Deoxy-D-ribose-5-phosphate acetaldehyde-lyase
   deoxyribose-5-phosphate <-> Acetaldehyde + Glyceraldehyde3-phosphate  (cytosol)